SRR9222053.asm1 (Gibbons-Lab/2021_microbiome_course_data): Pyrimidine metabolism
Organism: an organism or community that the file does not name
9 reactions and 6 genes.
The model file names no subsystems; reactions are grouped by the subsystem or pathway that their identifiers have in BiGG, VMH, KEGG or MetaCyc, so a group may be only a fragment of its pathway.

1. DCMP deaminase, EC 3.5.4.12
   DCMP + H2O + H+ -> DUMP + Ammonium  (cytosol)
   Genes: k141_693_184

2. Dihydropyrimidinase, EC 3.5.2.2
   5,6-dihydrouracil + H2O -> N-Carbamoyl-beta-alanine + H+  (cytosol)
   Genes: k141_665_9

3. Beta-ureidopropionase, EC 3.5.1.6
   N-Carbamoyl-beta-alanine + H2O + 2 H+ -> Beta-Alanine + CO2 + Ammonium  (cytosol)

4. Pyrimidine-nucleoside phosphorylase (cytosine), EC 2.4.2.2
   Cytosine + Alpha-D-Ribose 1-phosphate <-> Cytidine + Phosphate  (cytosol)
   Genes: k141_672_171

5. ITP:cytidine 5'-phosphotransferase, EC 2.7.1.48
   Cytidine + ITP -> CMP + H+ + IDP  (cytosol)
   Genes: k141_672_52

6. Pyruvate kinase(5), EC 2.7.1.40
   H+ + IDP + Phosphoenolpyruvate -> ITP + Pyruvate  (cytosol)
   Genes: k141_693_134

7. Uridine kinase (ITP:Uridine), EC 2.7.1.48
   ITP + Uridine -> H+ + IDP + UMP  (cytosol)
   Genes: k141_672_52

8. RNTR3_2
   CTP + Reduced FMN -> DCTP + FMN C17H19N4O9P + H2O  (cytosol)
   Genes: k141_200_23

9. RNTR4_2
   Reduced FMN + UTP -> DUTP + FMN C17H19N4O9P + H2O  (cytosol)
   Genes: k141_200_23